455434.6 (emmamglass/PATHGENN): Vitamin B6 metabolism
Organism: Treponema pallidum subsp. pallidum SS14
3 reactions and 1 gene.
The model file names no subsystems; reactions are grouped by the subsystem or pathway that their identifiers have in BiGG, VMH, KEGG or MetaCyc, so a group may be only a fragment of its pathway.
Identifiers like tpp:TPASS_0115 are KEGG genes, often of other species, which seem to stand in for this genome's matching genes.

reaction | equation | compartment | EC | gene rule | PMID
rxn38691_c: Rxnbwi-11.D | Pyridoxal + ATP <=> Pyridoxal phosphate + ADP + H+ | cytosol | 2.7.1.35 | tpp:TPASS_0115 | -
rxn38692_c: 2.7.1.35 (Plastidal) | Pyridoxol + ATP <=> Pyridoxine phosphate + ADP + H+ | cytosol | 2.7.1.-, 2.7.1.35 | tpp:TPASS_0115 | -
rxn38694_c: 2.7.1.35 (Plastidal) | PM + ATP <=> Pyridoxamine phosphate + ADP + H+ | cytosol | 2.7.1.35 | tpp:TPASS_0115 | -